One subsystem of Shen2019 (dwgoblue/SCOOTI), a genome-scale metabolic model of Homo sapiens: 189 reactions and 30 genes.

reaction | equation | compartment | EC | gene rule | PMID
5-glutamyl-10FTHF transport, mitochondrial | 10-formyltetrahydrofolate-[Glu](5) [mitochondrion] → 10-formyltetrahydrofolate-[Glu](5) [cytosol] | several | - | - | -
6-glutamyl-10FTHF transport, mitochondrial | 10-formyltetrahydrofolate-[Glu](6) [mitochondrion] → 10-formyltetrahydrofolate-[Glu](6) [cytosol] | several | - | - | -
7-glutamyl-10FTHF transport, mitochondrial | 10-formyltetrahydrofolate-[Glu](7) [mitochondrion] → 10-formyltetrahydrofolate-[Glu](7) [cytosol] | several | - | - | -
10-Formyltetrahydrofolate mitochondrial transport via diffusion | 10-Formyltetrahydrofolate [cytosol] ⇌ 10-Formyltetrahydrofolate [mitochondrion] | several | - | - | -
11-deoxycortisol intracellular transport | 11-Deoxycortisol [cytosol] ⇌ 11-Deoxycortisol [mitochondrion] | several | - | - | -
11-deoxycorticosterone intracellular transport | 11-Deoxycorticosterone [cytosol] ⇌ 11-Deoxycorticosterone [mitochondrion] | several | - | - | -
24,25-Dihydroxyvitamin D2 transport from mitochondria | 24R,25-Dihyoxyvitamin D2 [mitochondrion] → 24R,25-Dihyoxyvitamin D2 [cytosol] | several | - | - | -
24,25-Dihydroxyvitamin D3 transport from mitochondria | 24R,25-Dihydroxyvitamin D3 [mitochondrion] → 24R,25-Dihydroxyvitamin D3 [cytosol] | several | - | - | -
3-amino-isobutyrate transport, mitochondrial | L-3-Amino-isobutanoate [mitochondrion] → L-3-Amino-isobutanoate [cytosol] | several | - | - | -
3-methyl-2-oxobutanoate mitochondrial transport via proton symport | 3-Methyl-2-oxobutanoate [cytosol] + H+ [cytosol] → 3-Methyl-2-oxobutanoate [mitochondrion] + H+ [mitochondrion] | several | - | - | -
3-Methyl-2-oxopentanoate mitochondrial transport via proton symport | (S)-3-Methyl-2-oxopentanoate [cytosol] + H+ [cytosol] → (S)-3-Methyl-2-oxopentanoate [mitochondrion] + H+ [mitochondrion] | several | - | - | -
4-aminobutanoate mitochondrial transport via diffusion | 4-Aminobutanoate [cytosol] ⇌ 4-Aminobutanoate [mitochondrion] | several | - | - | -
4-methyl-2-oxopentanoate mitochondrial transport  via proton symport | 4-Methyl-2-oxopentanoate [cytosol] + H+ [cytosol] → 4-Methyl-2-oxopentanoate [mitochondrion] + H+ [mitochondrion] | several | - | - | -
5-glutamyl-THF transport,m mitochondrial | pentaglutamyl folate (THF) [mitochondrion] → pentaglutamyl folate (THF) [cytosol] | several | - | - | -
6-glutamyl-DHF transport,m mitochondrial | haxglutamyl folate (DHF) [mitochondrion] → haxglutamyl folate (DHF) [cytosol] | several | - | - | -
6-glutamyl-THF transport,m mitochondrial | hexaglutamyl folate (THF) [mitochondrion] → hexaglutamyl folate (THF) [cytosol] | several | - | - | -
7-glutamyl-DHF transport,m mitochondrial | heptaglutamyl folate (DHF) [mitochondrion] → heptaglutamyl folate (DHF) [cytosol] | several | - | - | -
7-glutamyl-THF transport,m mitochondrial | heptaglutamyl folate (THF) [mitochondrion] → heptaglutamyl folate (THF) [cytosol] | several | - | - | -
Aminoacetone transport (mitochondrial) | Aminoacetone [mitochondrion] → Aminoacetone [cytosol] | several | - | - | -
Acetoacetate mitochondrial transport via H+ symport | Acetoacetate [cytosol] + H+ [cytosol] ⇌ Acetoacetate [mitochondrion] + H+ [mitochondrion] | several | - | SLC16A1 | -
acetaldehyde mitochondrial diffusion | Acetaldehyde [mitochondrion] ⇌ Acetaldehyde [cytosol] | several | - | - | -
acetone mitochondrial transport via proton symport | Acetone [cytosol] + H+ [cytosol] ⇌ Acetone [mitochondrion] + H+ [mitochondrion] | several | - | SLC16A1 | -
O-acetylcarnintine transport into mitochondria via diffusion | O-Acetylcarnitine [cytosol] → O-Acetylcarnitine [mitochondrion] | several | - | SLC25A20 | -
acetate mitochondrial transport via proton symport | Acetate [cytosol] + H+ [cytosol] ⇌ Acetate [mitochondrion] + H+ [mitochondrion] | several | - | - | -
adenosine facilated transport in mitochondria | Adenosine [cytosol] ⇌ Adenosine [mitochondrion] | several | - | SLC29A1 | -
aldosterone intracellular transport | Aldosterone [cytosol] ⇌ Aldosterone [mitochondrion] | several | - | - | -
S-Adenosyl-L-methionine reversible transport, mitochondrial | S-Adenosyl-L-homocysteine [mitochondrion] + S-Adenosyl-L-methionine [cytosol] ⇌ S-Adenosyl-L-homocysteine [cytosol] + S-Adenosyl-L-methionine [mitochondrion] | several | - | SLC25A26 or SLC25A26 or SLC25A26 | -
arginine mitochondrial transport via ornithine carrier | L-Arginine [cytosol] + H+ [mitochondrion] ⇌ L-Arginine [mitochondrion] + H+ [cytosol] | several | - | SLC25A2 or SLC25A15 | -
L-asparagine transport, mitochondrial | L-Asparagine [cytosol] → L-Asparagine [mitochondrion] | several | - | - | -
ADP/ATP transporter, mitochondrial | ADP [cytosol] + ATP [mitochondrion] → ADP [mitochondrion] + ATP [cytosol] | several | 2.7.4.6 | SLC25A4 or SLC25A6 or SLC25A5 | -
Beta-alanine reversible mitochondrial transport (diffusion) | beta-Alanine [cytosol] ⇌ beta-Alanine [mitochondrion] | several | - | - | -
(R)-3-Hydroxybutanoate mitochondrial transport via H+ symport | (R)-3-Hydroxybutanoate [cytosol] + H+ [cytosol] ⇌ (R)-3-Hydroxybutanoate [mitochondrion] + H+ [mitochondrion] | several | - | - | -
Biotin reversible transport via proton symport, mitochondria | Biotin [cytosol] + H+ [cytosol] ⇌ Biotin [mitochondrion] + H+ [mitochondrion] | several | - | SLC16A1 | -
Butyrate mitochondrial transport via proton symport, reversible | Butyrate (n-C4:0) [cytosol] + H+ [cytosol] ⇌ Butyrate (n-C4:0) [mitochondrion] + H+ [mitochondrion] | several | - | SLC16A1 | -
Cob(II)alamine transport, mitochondrial | Cob(II)alamin [cytosol] → Cob(II)alamin [mitochondrion] | several | - | MMAA | -
Calcitroic acid transport from mitochondria | Calcitroic acid (D3) [mitochondrion] → Calcitroic acid (D3) [cytosol] | several | - | - | -
intracellular transport | CDP diacylglycerol (homo sapiens) [cytosol] ⇌ CDP diacylglycerol (homo sapiens) [mitochondrion] | several | - | - | -
choline transport via diffusion (cytosol to mitochondria) | Choline [cytosol] ⇌ Choline [mitochondrion] | several | - | - | -
cholesterol intracellular transport | Cholesterol [lysosome] ⇌ Cholesterol [mitochondrion] | several | - | STARD3 | -
cholesterol intracellular transport | Cholesterol [endoplasmic reticulum] ⇌ Cholesterol [mitochondrion] | several | - | - | -
cholesterol intracellular transport | Cholesterol [cytosol] ⇌ Cholesterol [mitochondrion] | several | - | - | -
citrate transport, mitochondrial | Citrate [cytosol] + Phosphoenolpyruvate [mitochondrion] ⇌ Citrate [mitochondrion] + Phosphoenolpyruvate [cytosol] | several | - | SLC25A1 | -
citrate transport, mitochondrial | Citrate [cytosol] + L-Malate [mitochondrion] ⇌ Citrate [mitochondrion] + L-Malate [cytosol] | several | - | SLC25A1 | -
alpha-ketoglutarate/malate transporter | 2-Oxoglutarate [mitochondrion] + L-Malate [cytosol] ⇌ 2-Oxoglutarate [cytosol] + L-Malate [mitochondrion] | several | - | SLC25A11 | -
Malate:sulfite antiport, mitochondrial | L-Malate [cytosol] + Sulfite [mitochondrion] ⇌ L-Malate [mitochondrion] + Sulfite [cytosol] | several | - | SLC25A10 | -
Malate:sulfate antiport, mitochondrial | L-Malate [cytosol] + Sulfate [mitochondrion] ⇌ L-Malate [mitochondrion] + Sulfate [cytosol] | several | - | SLC25A10 | -
Malate:thiosulfate antiport, mitochondrial | L-Malate [cytosol] + Thiosulfate [mitochondrion] ⇌ L-Malate [mitochondrion] + Thiosulfate [cytosol] | several | - | SLC25A10 | -
malate transport, mitochondrial | L-Malate [cytosol] + Phosphate [mitochondrion] ⇌ L-Malate [mitochondrion] + Phosphate [cytosol] | several | - | SLC25A10 | -
Fumarate:thiosulfate antiport, mitochondrial | Fumarate [cytosol] + Thiosulfate [mitochondrion] ⇌ Fumarate [mitochondrion] + Thiosulfate [cytosol] | several | - | SLC25A10 | -
Fumarate:sulfite antiport, mitochondrial | Fumarate [cytosol] + Sulfite [mitochondrion] ⇌ Fumarate [mitochondrion] + Sulfite [cytosol] | several | - | SLC25A10 | -
Fumarate:sulfate antiport, mitochondrial | Fumarate [cytosol] + Sulfate [mitochondrion] ⇌ Fumarate [mitochondrion] + Sulfate [cytosol] | several | - | SLC25A10 | -
fumarate transport, mitochondrial | Fumarate [cytosol] + Phosphate [mitochondrion] ⇌ Fumarate [mitochondrion] + Phosphate [cytosol] | several | - | SLC25A10 | -
CO2 transport (diffusion), mitochondrial | CO2 [cytosol] ⇌ CO2 [mitochondrion] | several | - | - | -
CoA transporter | CoA [cytosol] ⇌ CoA [mitochondrion] | several | - | SLC25A16 | -
L-carnitine transport out of mitochondria via diffusion | L-Carnitine [mitochondrion] → L-Carnitine [cytosol] | several | - | SLC25A20 | -
cortisol intracellular transport | Cortisol [cytosol] ⇌ Cortisol [mitochondrion] | several | - | - | -
corticosterone intracellular transport | Corticosterone [cytosol] ⇌ Corticosterone [mitochondrion] | several | - | - | -
Cyanide transport via diffusion (mitochondrial) | Hydrogen cyanide [cytosol] ⇌ Hydrogen cyanide [mitochondrion] | several | - | - | -
cytidine facilated transport in mitochondria | Cytidine [cytosol] ⇌ Cytidine [mitochondrion] | several | - | SLC29A1 | -
lipid, flip-flop intracellular transport | all trans Decaprenyl diphosphate [cytosol] ⇌ all trans Decaprenyl diphosphate [mitochondrion] | several | - | - | -
deoyguanosine transport in mitochondria | Deoxyguanosine [cytosol] ⇌ Deoxyguanosine [mitochondrion] | several | - | - | -
dihydrofolate reversible mitochondrial transport | 7,8-Dihydrofolate [cytosol] ⇌ 7,8-Dihydrofolate [mitochondrion] | several | - | - | -
dimethylglycine transport via diffusion (cytosol to mitochondria) | N,N-Dimethylglycine [cytosol] ⇌ N,N-Dimethylglycine [mitochondrion] | several | - | - | -
dATP transport via ADP antiport | ADP [mitochondrion] + dATP [cytosol] → ADP [cytosol] + dATP [mitochondrion] | several | - | SLC25A19 | -
dATP transport via ATP antiport | ATP [mitochondrion] + dATP [cytosol] → ATP [cytosol] + dATP [mitochondrion] | several | - | SLC25A19 | -
dUTP transport via ADP antiport | ADP [mitochondrion] + dUTP [cytosol] → ADP [cytosol] + dUTP [mitochondrion] | several | - | SLC25A19 | -
dUTP transport via ATP antiport | ATP [mitochondrion] + dUTP [cytosol] → ATP [cytosol] + dUTP [mitochondrion] | several | - | SLC25A19 | -
dTTP transport via ATP antiport | ATP [mitochondrion] + dTTP [cytosol] → ATP [cytosol] + dTTP [mitochondrion] | several | - | SLC25A19 | -
dTTP transport via ADP antiport | ADP [mitochondrion] + dTTP [cytosol] → ADP [cytosol] + dTTP [mitochondrion] | several | - | SLC25A19 | -
dCTP transport via ADP antiport | ADP [mitochondrion] + dCTP [cytosol] → ADP [cytosol] + dCTP [mitochondrion] | several | - | SLC25A19 | -
dCTP transport via ATP antiport | ATP [mitochondrion] + dCTP [cytosol] → ATP [cytosol] + dCTP [mitochondrion] | several | - | SLC25A19 | -
dGTP transport via ATP antiport | ATP [mitochondrion] + dGTP [cytosol] → ATP [cytosol] + dGTP [mitochondrion] | several | - | SLC25A19 | -
dGTP transport via ADP antiport | ADP [mitochondrion] + dGTP [cytosol] → ADP [cytosol] + dGTP [mitochondrion] | several | - | SLC25A19 | -
D-lactate transport, mitochondrial | H+ [cytosol] + D-Lactate [cytosol] ⇌ H+ [mitochondrion] + D-Lactate [mitochondrion] | several | - | SLC16A1 | -
formaldehyde transport via diffusion (mitochondrial) | Formaldehyde [mitochondrion] ⇌ Formaldehyde [cytosol] | several | - | - | -
iron (II) transport | Fe2+ [cytosol] + H+ [cytosol] → Fe2+ [mitochondrion] + H+ [mitochondrion] | several | - | - | -
formate mitochondrial transport | Formate [mitochondrion] ⇌ Formate [cytosol] | several | - | - | -
L-glutamine transport via electroneutral transporter | L-Glutamine [cytosol] → L-Glutamine [mitochondrion] | several | - | - | -
L-glutamate reversible transport via proton symport, mitochondrial | L-Glutamate [cytosol] + H+ [cytosol] ⇌ L-Glutamate [mitochondrion] + H+ [mitochondrion] | several | - | SLC25A18 or SLC25A12 or SLC25A22 or SLC25A13 | -
aspartate-glutamate mitochondrial shuttle | L-Aspartate [mitochondrion] + L-Glutamate [cytosol] + H+ [cytosol] ⇌ L-Aspartate [cytosol] + L-Glutamate [mitochondrion] + H+ [mitochondrion] | several | - | SLC25A12 or SLC25A13 | -
cysteinesulfinate-aspartate mitochondrial shuttle | 3-Sulfino-L-alanine [mitochondrion] + L-Aspartate [cytosol] ⇌ 3-Sulfino-L-alanine [cytosol] + L-Aspartate [mitochondrion] | several | - | SLC25A13 or SLC25A12 | -
glyoxylate transport, mitochondrial | Glyoxylate [cytosol] ⇌ Glyoxylate [mitochondrion] | several | - | - | -
Glycine betaine transport via diffusion (mitochondria to cytosol) | Glycine betaine [mitochondrion] ⇌ Glycine betaine [cytosol] | several | - | - | -
glycerol-3-phosphate shuttle | Glycerol 3-phosphate [cytosol] → Glycerol 3-phosphate [mitochondrion] | several | - | - | -
glycerol transport | Glycerol [cytosol] ⇌ Glycerol [mitochondrion] | several | - | - | -
glycine passive transport to mitochondria | Glycine [cytosol] ⇌ Glycine [mitochondrion] | several | - | - | -
guanosine facilated transport in mitochondria | Guanosine [cytosol] ⇌ Guanosine [mitochondrion] | several | - | SLC29A1 | -
hydrogen peroxide mitochondrial transport | Hydrogen peroxide [cytosol] ⇌ Hydrogen peroxide [mitochondrion] | several | - | - | -
H2O transport, mitochondrial | H2O [cytosol] ⇌ H2O [mitochondrion] | several | - | AQP8 | -
Hydroxymethylglutaryl-CoA reversible mitochondrial transport | Hydroxymethylglutaryl-CoA [cytosol] ⇌ Hydroxymethylglutaryl-CoA [mitochondrion] | several | - | - | -
Uncoupling protein | H+ [cytosol] → H+ [mitochondrion] | several | - | UCP3 or UCP1 or SLC25A14 or UCP3 or SLC25A27 or SLC25A14 or UCP2 | -
Isoleucine mitochondrial transport | L-Isoleucine [cytosol] ⇌ L-Isoleucine [mitochondrion] | several | - | - | -
inosine facilated transport in mitochondria | Inosine [cytosol] ⇌ Inosine [mitochondrion] | several | - | SLC29A1 | -
leucine mitochondrial transport | L-Leucine [cytosol] ⇌ L-Leucine [mitochondrion] | several | - | - | -
Lysine mitochondrial transport via ornithine carrier | H+ [mitochondrion] + L-Lysine [cytosol] ⇌ H+ [cytosol] + L-Lysine [mitochondrion] | several | - | SLC25A2 or SLC25A15 | -
L-lactate transport via diffusion (cytosol to mitochondria) | L-Lactate [cytosol] → L-Lactate [mitochondrion] | several | - | AQP9 | -
L-lactate transport, mitochondrial | H+ [cytosol] + L-Lactate [cytosol] ⇌ H+ [mitochondrion] + L-Lactate [mitochondrion] | several | - | SLC16A1 | -
N-acetyl-L-aspartate transport (mitochondria to cytosol) | N-Acetyl-L-aspartate [mitochondrion] → N-Acetyl-L-aspartate [cytosol] | several | - | - | -
superoxide anion transport via diffusion (mitochondria) | Superoxide anion [cytosol] ⇌ Superoxide anion [mitochondrion] | several | - | - | -
O2 transport (diffusion) | O2 [cytosol] ⇌ O2 [mitochondrion] | several | - | - | -
Octanoyl-CoA transport, diffusion | Octanoyl-CoA (n-C8:0CoA) [cytosol] → Octanoyl-CoA (n-C8:0CoA) [mitochondrion] | several | - | - | -
ornithine mitochondrial transport via proton antiport | H+ [cytosol] + Ornithine [mitochondrion] ⇌ H+ [mitochondrion] + Ornithine [cytosol] | several | - | SLC25A2 or SLC25A15 | -
ornithine mitochondrial transport exchange with citruline | L-Citrulline [cytosol] + H+ [cytosol] + Ornithine [mitochondrion] ⇌ L-Citrulline [mitochondrion] + H+ [mitochondrion] + Ornithine [cytosol] | several | - | SLC25A15 or SLC25A2 | -
citrulline mitochondrial transport via proton antiport | L-Citrulline [mitochondrion] ⇌ L-Citrulline [cytosol] | several | - | SLC25A2 or SLC25A15 | -
phosphatidylcholine flippase | ATP [cytosol] + H2O [cytosol] + Phosphatidylcholine (homo sapiens) [mitochondrion] → ADP [cytosol] + H+ [cytosol] + Phosphatidylcholine (homo sapiens) [cytosol] + Phosphate [cytosol] | several | - | ATP10A | -
phosphatidylethanolamine flippase | ATP [cytosol] + H2O [cytosol] + phosphatidylethanolamine (homo sapiens) [cytosol] → ADP [cytosol] + H+ [cytosol] + phosphatidylethanolamine (homo sapiens) [mitochondrion] + Phosphate [cytosol] | several | - | ATP8A1 or ATP10A | -
phosphatidylethanolamine scramblase | phosphatidylethanolamine (homo sapiens) [cytosol] ⇌ phosphatidylethanolamine (homo sapiens) [mitochondrion] | several | - | - | -
Heme transport to cytosol | Protoheme [mitochondrion] ⇌ Protoheme [cytosol] | several | - | - | -
phosphate transporter, mitochondrial | H+ [cytosol] + Phosphate [cytosol] ⇌ H+ [mitochondrion] + Phosphate [mitochondrion] | several | - | SLC25A3 or SLC25A3 or SLC25A3 or SLC25A3 | -
Propionate transport, diffusion | Propionate (n-C3:0) [cytosol] → Propionate (n-C3:0) [mitochondrion] | several | - | - | -
pregnenolone intracellular transport | Pregnenolone [cytosol] ⇌ Pregnenolone [mitochondrion] | several | - | - | -
L-proline transport, mitochondrial | L-Proline [cytosol] ⇌ L-Proline [mitochondrion] | several | - | - | -
phosphatidylserine flippase | ATP [cytosol] + H2O [cytosol] + phosphatidylserine (homo sapiens) [cytosol] → ADP [cytosol] + H+ [cytosol] + Phosphate [cytosol] + phosphatidylserine (homo sapiens) [mitochondrion] | several | - | ATP8A1 or ATP10A | -
Pyridoxamine 5'-phosphate transport via diffusion, mitochondrial | Pyridoxamine 5'-phosphate [cytosol] ⇌ Pyridoxamine 5'-phosphate [mitochondrion] | several | - | - | -
Pyridoxal 5'-phosphate transport via diffusion, mitochondrial | Pyridoxal 5'-phosphate [cytosol] ⇌ Pyridoxal 5'-phosphate [mitochondrion] | several | - | - | -
pyruvate mitochondrial transport via proton symport | H+ [cytosol] + Pyruvate [cytosol] ⇌ H+ [mitochondrion] + Pyruvate [mitochondrion] | several | - | SLC16A1 | -
Sarcosine transport (mitochondrial) | Sarcosine [cytosol] → Sarcosine [mitochondrion] | several | - | - | -
succinate transport, mitochondrial | Phosphate [mitochondrion] + Succinate [cytosol] ⇌ Phosphate [cytosol] + Succinate [mitochondrion] | several | - | SLC25A10 | -
Thiocyanate transport via diffusion (mitochondrial) | Thiocyanate [mitochondrion] → Thiocyanate [cytosol] | several | - | - | -
5,6,7,8-Tetrahydrofolate transport, diffusion, mitochondrial | 5,6,7,8-Tetrahydrofolate [cytosol] ⇌ 5,6,7,8-Tetrahydrofolate [mitochondrion] | several | - | - | -
Thiamine monophosphate transport, mitochondrial | hydroxide ion [mitochondrion] + Thiamin monophosphate [cytosol] ⇌ hydroxide ion [cytosol] + Thiamin monophosphate [mitochondrion] | several | - | - | -
Thiamine diphosphate transport in via anion antiport, mitochondria | 2 hydroxide ion [mitochondrion] + Thiamine diphosphate [cytosol] → 2 hydroxide ion [cytosol] + Thiamine diphosphate [mitochondrion] | several | - | - | -
Thiamine transport in via proton symport, mitochondrial | H+ [cytosol] + Thiamin [cytosol] → H+ [mitochondrion] + Thiamin [mitochondrion] | several | - | - | -
thymd transport | Thymidine [cytosol] ⇌ Thymidine [mitochondrion] | several | - | SLC29A1 | -
uridine facilated transport in mitochondria | Uridine [cytosol] ⇌ Uridine [mitochondrion] | several | - | SLC29A1 | -
Valine reversible mitochondrial transport | L-Valine [cytosol] ⇌ L-Valine [mitochondrion] | several | - | - | -
Vitamin D2 transport from mitochondria | Vitamin D2 [mitochondrion] ⇌ Vitamin D2 [cytosol] | several | - | - | -
27 hydroxy cholesterol transport | 27-Hydroxycholesterol [endoplasmic reticulum] ⇌ 27-Hydroxycholesterol [mitochondrion] | several | - | - | -
lipid, flip-flop intracellular transport | 3alpha,7alpha-Dihydroxy-5beta-cholestane [cytosol] ⇌ 3alpha,7alpha-Dihydroxy-5beta-cholestane [mitochondrion] | several | - | - | -
lipid, flip-flop intracellular transport | 3alpha,7alpha,12alpha-Trihydroxy-5beta-cholestane [cytosol] ⇌ 3alpha,7alpha,12alpha-Trihydroxy-5beta-cholestane [mitochondrion] | several | - | - | -
25-hydroxyvitamin D2 transport in mitochondria | 25-Hydroxyvitamin D2 [cytosol] → 25-Hydroxyvitamin D2 [mitochondrion] | several | - | - | -
25-hydroxyvitamin D2 transport from mitochondria | 25-Hydroxyvitamin D2 [mitochondrion] → 25-Hydroxyvitamin D2 [cytosol] | several | - | - | -
25-hydroxyvitamin D3 transport in mitochondria | 25-Hydroxyvitamin D3 [cytosol] → 25-Hydroxyvitamin D3 [mitochondrion] | several | - | - | -
25-hydroxyvitamin D3 transport from mitochondria | 25-Hydroxyvitamin D3 [mitochondrion] → 25-Hydroxyvitamin D3 [cytosol] | several | - | - | -
dADP transport via dCDP antiport | dADP [cytosol] + dCDP [mitochondrion] → dADP [mitochondrion] + dCDP [cytosol] | several | - | SLC25A19 | -
dUDP transport via dADP antiport | dADP [mitochondrion] + dUDP [cytosol] → dADP [cytosol] + dUDP [mitochondrion] | several | - | SLC25A19 | -
dADP transport via dGDP antiport | dADP [cytosol] + dGDP [mitochondrion] → dADP [mitochondrion] + dGDP [cytosol] | several | - | SLC25A19 | -
dTDP transport via dADP antiport | dADP [mitochondrion] + dTDP [cytosol] → dADP [cytosol] + dTDP [mitochondrion] | several | - | SLC25A19 | -
dADP transport via ADP antiport | ADP [mitochondrion] + dADP [cytosol] → ADP [cytosol] + dADP [mitochondrion] | several | - | SLC25A19 | -
dCDP transport via dADP antiport | dADP [mitochondrion] + dCDP [cytosol] → dADP [cytosol] + dCDP [mitochondrion] | several | - | SLC25A19 | -
dADP transport via ATP antiport | ATP [mitochondrion] + dADP [cytosol] → ATP [cytosol] + dADP [mitochondrion] | several | - | SLC25A19 | -
dGDP transport via dADP antiport | dADP [mitochondrion] + dGDP [cytosol] → dADP [cytosol] + dGDP [mitochondrion] | several | - | SLC25A19 | -
dADP transport via dUDP antiport | dADP [cytosol] + dUDP [mitochondrion] → dADP [mitochondrion] + dUDP [cytosol] | several | - | SLC25A19 | -
dUTP transport via dADP antiport | dADP [mitochondrion] + dUTP [cytosol] → dADP [cytosol] + dUTP [mitochondrion] | several | - | SLC25A19 | -
dADP transport via dTDP antiport | dADP [cytosol] + dTDP [mitochondrion] → dADP [mitochondrion] + dTDP [cytosol] | several | - | SLC25A19 | -
dTTP transport via dADP antiport | dADP [mitochondrion] + dTTP [cytosol] → dADP [cytosol] + dTTP [mitochondrion] | several | - | SLC25A19 | -
dCTP transport via dADP antiport | dADP [mitochondrion] + dCTP [cytosol] → dADP [cytosol] + dCTP [mitochondrion] | several | - | SLC25A19 | -
dGTP transport via dADP antiport | dADP [mitochondrion] + dGTP [cytosol] → dADP [cytosol] + dGTP [mitochondrion] | several | - | SLC25A19 | -
dATP transport via dADP antiport | dADP [mitochondrion] + dATP [cytosol] → dADP [cytosol] + dATP [mitochondrion] | several | - | SLC25A19 | -
dTDP transport via ATP antiport | ATP [mitochondrion] + dTDP [cytosol] → ATP [cytosol] + dTDP [mitochondrion] | several | - | SLC25A19 | -
dUDP transport via dTDP antiport | dTDP [mitochondrion] + dUDP [cytosol] → dTDP [cytosol] + dUDP [mitochondrion] | several | - | SLC25A19 | -
dTDP transport via ADP antiport | ADP [mitochondrion] + dTDP [cytosol] → ADP [cytosol] + dTDP [mitochondrion] | several | - | SLC25A19 | -
dCDP transport via dTDP antiport | dCDP [cytosol] + dTDP [mitochondrion] → dCDP [mitochondrion] + dTDP [cytosol] | several | - | SLC25A19 | -
dUDP transport via dCDP antiport | dCDP [mitochondrion] + dUDP [cytosol] → dCDP [cytosol] + dUDP [mitochondrion] | several | - | SLC25A19 | -
dCDP transport via dUDP antiport | dCDP [cytosol] + dUDP [mitochondrion] → dCDP [mitochondrion] + dUDP [cytosol] | several | - | SLC25A19 | -
dTDP transport via dCDP antiport | dCDP [mitochondrion] + dTDP [cytosol] → dCDP [cytosol] + dTDP [mitochondrion] | several | - | SLC25A19 | -
dCDP transport via dGDP antiport | dCDP [cytosol] + dGDP [mitochondrion] → dCDP [mitochondrion] + dGDP [cytosol] | several | - | SLC25A19 | -
dGDP transport via dCDP antiport | dCDP [mitochondrion] + dGDP [cytosol] → dCDP [cytosol] + dGDP [mitochondrion] | several | - | SLC25A19 | -
dCDP transport via ADP antiport | ADP [mitochondrion] + dCDP [cytosol] → ADP [cytosol] + dCDP [mitochondrion] | several | - | SLC25A19 | -
dATP transport via dCDP antiport | dATP [cytosol] + dCDP [mitochondrion] → dATP [mitochondrion] + dCDP [cytosol] | several | - | SLC25A19 | -
dCDP transport via ATP antiport | ATP [mitochondrion] + dCDP [cytosol] → ATP [cytosol] + dCDP [mitochondrion] | several | - | SLC25A19 | -
dUTP transport via dCDP antiport | dCDP [mitochondrion] + dUTP [cytosol] → dCDP [cytosol] + dUTP [mitochondrion] | several | - | SLC25A19 | -
dTTP transport via dCDP antiport | dCDP [mitochondrion] + dTTP [cytosol] → dCDP [cytosol] + dTTP [mitochondrion] | several | - | SLC25A19 | -
dCTP transport via dCDP antiport | dCDP [mitochondrion] + dCTP [cytosol] → dCDP [cytosol] + dCTP [mitochondrion] | several | - | SLC25A19 | -
dGTP transport via dCDP antiport | dCDP [mitochondrion] + dGTP [cytosol] → dCDP [cytosol] + dGTP [mitochondrion] | several | - | SLC25A19 | -
dUDP transport via dGDP antiport | dGDP [mitochondrion] + dUDP [cytosol] → dGDP [cytosol] + dUDP [mitochondrion] | several | - | SLC25A19 | -
dGDP transport via ATP antiport | ATP [mitochondrion] + dGDP [cytosol] → ATP [cytosol] + dGDP [mitochondrion] | several | - | SLC25A19 | -
dTDP transport via dGTP antiport | dGDP [mitochondrion] + dTDP [cytosol] → dGDP [cytosol] + dTDP [mitochondrion] | several | - | SLC25A19 | -
dGDP transport via dUDP antiport | dGDP [cytosol] + dUDP [mitochondrion] → dGDP [mitochondrion] + dUDP [cytosol] | several | - | SLC25A19 | -
dUTP transport via dGDP antiport | dGDP [mitochondrion] + dUTP [cytosol] → dGDP [cytosol] + dUTP [mitochondrion] | several | - | SLC25A19 | -
dGDP transport via dTDP antiport | dGDP [cytosol] + dTDP [mitochondrion] → dGDP [mitochondrion] + dTDP [cytosol] | several | - | SLC25A19 | -
dTTP transport via dGDP antiport | dGDP [mitochondrion] + dTTP [cytosol] → dGDP [cytosol] + dTTP [mitochondrion] | several | - | SLC25A19 | -
dCTP transport via dGDP antiport | dCTP [cytosol] + dGDP [mitochondrion] → dCTP [mitochondrion] + dGDP [cytosol] | several | - | SLC25A19 | -
dGTP transport via dGDP antiport | dGDP [mitochondrion] + dGTP [cytosol] → dGDP [cytosol] + dGTP [mitochondrion] | several | - | SLC25A19 | -
dATP transport via dGDP antiport | dATP [cytosol] + dGDP [mitochondrion] → dATP [mitochondrion] + dGDP [cytosol] | several | - | SLC25A19 | -
dTDP transport via dUDP antiport | dTDP [cytosol] + dUDP [mitochondrion] → dTDP [mitochondrion] + dUDP [cytosol] | several | - | SLC25A19 | -
dUTP transport via dTDP antiport | dTDP [mitochondrion] + dUTP [cytosol] → dTDP [cytosol] + dUTP [mitochondrion] | several | - | SLC25A19 | -
dTTP transport via dTDP antiport | dTDP [mitochondrion] + dTTP [cytosol] → dTDP [cytosol] + dTTP [mitochondrion] | several | - | SLC25A19 | -
dATP transport via dTDP antiport | dATP [cytosol] + dTDP [mitochondrion] → dATP [mitochondrion] + dTDP [cytosol] | several | - | SLC25A19 | -
dGTP transport via dTDP antiport | dGTP [cytosol] + dTDP [mitochondrion] → dGTP [mitochondrion] + dTDP [cytosol] | several | - | SLC25A19 | -
dUDP transport via ADP antiport | ADP [mitochondrion] + dUDP [cytosol] → ADP [cytosol] + dUDP [mitochondrion] | several | - | SLC25A19 | -
dUTP transport via dUDP antiport | dUDP [mitochondrion] + dUTP [cytosol] → dUDP [cytosol] + dUTP [mitochondrion] | several | - | SLC25A19 | -
dUDP transport via ATP antiport | ATP [mitochondrion] + dUDP [cytosol] → ATP [cytosol] + dUDP [mitochondrion] | several | - | SLC25A19 | -
dTTP transport via dUDP antiport | dTTP [cytosol] + dUDP [mitochondrion] → dTTP [mitochondrion] + dUDP [cytosol] | several | - | SLC25A19 | -
dATP transport via dUDP antiport | dATP [cytosol] + dUDP [mitochondrion] → dATP [mitochondrion] + dUDP [cytosol] | several | - | SLC25A19 | -
dCTP transport via dUDP antiport | dCTP [cytosol] + dUDP [mitochondrion] → dCTP [mitochondrion] + dUDP [cytosol] | several | - | SLC25A19 | -
dGTP transport via dUDP antiport | dGTP [cytosol] + dUDP [mitochondrion] → dGTP [mitochondrion] + dUDP [cytosol] | several | - | SLC25A19 | -
Vitamin D3 transport from mitochondria | Vitamin D3 [mitochondrion] → Vitamin D3 [cytosol] | several | - | - | -
Vitamin D3 transport in mitochondria | Vitamin D3 [cytosol] → Vitamin D3 [mitochondrion] | several | - | - | -

Subsystem: Transport, Mitochondrial